Beta-alanine metabolism in Helicobacter pylori GAM245Ai
Subsystem of AGORA2 Helicobacter pylori GAM245Ai, a genome-scale metabolic model of Helicobacter pylori GAM245Ai, version 2.01. It holds 5 reactions and 5 genes.
Reactions are grouped by the subsystem they have in other AGORA2 strains.

1. Aminobutyraldehyde Dehydrogenase, EC 1.2.1.-, 1.2.1.19, 1.2.1.3
   4-Aminobutanal + H2O + NAD+ → 4-Aminobutanoate + 2 H+ + NADH  (cytoplasm)
   Genes: WP_001946482.1 or HMPREF1408_RS05815 or WP_001945903.1

2. 4-Aminobutyraldehyde:nad[c]+ oxidoreductase, EC 1.2.1.3
   4-Aminobutanal + H2O + NADP+ ⇌ 4-Aminobutanoate + 2 H+ + NADPH  (cytoplasm)
   Genes: WP_001946482.1

3. Aspartate 1-Decarboxylase, EC 4.1.1.11, 4.1.1.15
   L-aspartate + H+ → beta-alanine + CO2  (cytoplasm)
   Genes: 1159036.3.383.peg

4. beta-Alanyl-N(pai)-methyl-L-histidine hydrolase
   Anserine + H2O ⇌ 3-Methylhistidine + beta-alanine  (cytoplasm)
   Genes: HMPREF1408_RS07190

5. Beta-Aminopropion Aldehyde:NAD+ Oxidoreductase
   beta-Aminopropion aldehyde + H2O + NAD+ → beta-alanine + 2 H+ + NADH  (cytoplasm)
   Genes: WP_001946482.1